342451.11 (emmamglass/PATHGENN): Tryptophan metabolism
Organism: Staphylococcus saprophyticus subsp. saprophyticus ATCC 15305 = NCTC 7292
11 reactions and 13 genes.
The model file names no subsystems; reactions are grouped by the subsystem or pathway that their identifiers have in BiGG, VMH, KEGG or MetaCyc, so a group may be only a fragment of its pathway.
The model names genes by KEGG entries, such as lagg:B0E33_10030. These are probably homologs, not this organism's own genes.

1. Indole Acetamide Hydrolase (rxn38702_c), EC 3.5.1.4
   Indole-3-acetamide + H2O => Indoleacetate + NH3  (cytosol)
   Genes: lagg:B0E33_10030 or vei:Veis_0353

2. Indole-3-acetaldehyde:NAD+ oxidoreductase (rxn31901_c), EC 1.2.1.3
   Indoleacetaldehyde + H2O + NAD <=> NADH + 2 H+ + Indoleacetate  (cytosol)
   Genes: ssp:SSP0762 or sld:T261_0279 or ssp:SSP0871

3. 5-Hydroxyindoleacetaldehyde:NAD+ oxidoreductase (rxn33432_c), EC 1.2.1.3
   5-Hydroxyindoleacetaldehyde + H2O + NAD <=> 5-Hydroxyindoleacetate + NADH + 2 H+  (cytosol)
   Genes: ssp:SSP0762 or sld:T261_0279 or ssp:SSP0871

4. Hydorogen-peroxide:hydrogen-peroxide oxidoreductase (rxn11962_c), EC 1.11.1.21, 1.11.1.6
   2 3-Hydroxyanthranilate + 4 O2 => 2 O2- + Cinnavalininate + 2 H2O2 + 2 H+  (cytosol)
   Genes: rsa:RSal33209_0845 or ssp:SSP1432

5. Acetyl-CoA:aralkylamine N-acetyltransferase (rxn02084_c), EC 2.3.1.87
   Serotonin + Acetyl-CoA => N-Acetylserotonin + CoA + H+  (cytosol)
   Genes: ssp:SSP2346 or pek:FFJ24_003525

6. Arylformamidase (rxn34212_c), EC 3.5.1.9
   N-Formylkynurenine + H2O <=> L-Kynurenine + Formate + H+  (cytosol)
   Genes: smu:SMU_1172c

7. Aryl-formylamine amidohydrolase (rxn03362_c), EC 3.5.1.9
   5-Hydroxy-N-formylkynurenine + H2O <=> 5-Hydroxykynurenine + Formate + H+  (cytosol)
   Genes: smu:SMU_1172c

8. N-Formylanthranilate amidohydrolase (rxn00729_c), EC 3.5.1.9
   Formylanthranilate + H2O <=> Formate + H+ + Anthranilate  (cytosol)
   Genes: smu:SMU_1172c

9. 2-Oxoadipate Dehydrogenase Complex (rxn33618_c), EC 1.2.4.2, 1.8.1.4, 2.3.1.61
   NAD + CoA + 2-Oxoadipate <=> NADH + CO2 + Glutaryl-CoA  (cytosol)
   Genes: ssp:SSP1325

10. Indolepyruvate Decarboxylase (rxn18925_c), EC 4.1.1.43, 4.1.1.74
   Indolepyruvate + H+ <=> CO2 + Indoleacetaldehyde  (cytosol)
   Genes: sff:FOB90_05805

11. 2-Aminomuconate Aminohydrolase (rxn02743_c), EC 3.5.99.5
   o-Aminomuconate + H2O => NH3 + 4-Oxalocrotonate  (cytosol)
   Genes: mmai:sS8_3505

Genes: lagg:B0E33_10030, vei:Veis_0353, ssp:SSP0762, sld:T261_0279, ssp:SSP0871, rsa:RSal33209_0845, ssp:SSP1432, ssp:SSP2346, pek:FFJ24_003525, smu:SMU_1172c, ssp:SSP1325, sff:FOB90_05805, mmai:sS8_3505